# One carbon pool by folate - Lacticaseibacillus rhamnosus LOCK908
KEGG pathway lrc00670
Organism: Lacticaseibacillus rhamnosus LOCK908 (Prokaryotes > Bacteria > Bacilli > Lacticaseibacillus)
Genes are placed on KEGG's reference pathway by orthology. The organism may not use every step.
Class: Metabolism > Metabolism of cofactors and vitamins

## C1-unit interconversion, prokaryotes (module M00140, complete in this genome)
Step 1: Tetrahydrofolate <=> 5,10-Methylenetetrahydrofolate. 5,10-Methylenetetrahydrofolate + Glycine + H2O <=> Tetrahydrofolate + L-Serine (R00945, EC 2.1.2.1). Catalysed by glycine hydroxymethyltransferase: LOCK908_1223.
Step 2: 5,10-Methylenetetrahydrofolate <=> 5,10-Methenyltetrahydrofolate. 5,10-Methylenetetrahydrofolate + NADP+ <=> 5,10-Methenyltetrahydrofolate + NADPH (R01220, EC 1.5.1.5). Catalysed by methylenetetrahydrofolate dehydrogenase (NADP+) / methenyltetrahydrofolate cyclohydrolase: LOCK908_1720.
Step 3: 5,10-Methenyltetrahydrofolate <=> 10-Formyltetrahydrofolate. 5,10-Methenyltetrahydrofolate + H2O <=> 10-Formyltetrahydrofolate + H+ (R01655, EC 3.5.4.9). Catalysed by methylenetetrahydrofolate dehydrogenase (NADP+) / methenyltetrahydrofolate cyclohydrolase: LOCK908_1720.
Step 4: 10-Formyltetrahydrofolate <=> Tetrahydrofolate. Tetrahydrofolate + Formate + ATP <=> ADP + Orthophosphate + 10-Formyltetrahydrofolate (R00943, EC 6.3.4.3). Catalysed by formate--tetrahydrofolate ligase: LOCK908_1524.

## Further reactions
- 5,10-Methylenetetrahydrofolate <=> Dihydrofolate. dUMP + 5,10-Methylenetetrahydrofolate <=> Dihydrofolate + dTMP (R02101, EC 2.1.1.45). Catalysed by thymidylate synthase: LOCK908_1451.
- Dihydrofolate <=> Tetrahydrofolate. Tetrahydrofolate + NAD+ <=> Dihydrofolate + NADH + H+ (R00936, EC 1.5.1.3). Catalysed by dihydrofolate reductase: LOCK908_1452.
- Dihydrofolate <=> Tetrahydrofolate. Tetrahydrofolate + NADP+ <=> Dihydrofolate + NADPH + H+ (R00939, EC 1.5.1.3). Catalysed by dihydrofolate reductase: LOCK908_1452.
- 5,10-Methylenetetrahydrofolate => 5-Methyltetrahydrofolate. 5-Methyltetrahydrofolate + NAD+ <=> 5,10-Methylenetetrahydrofolate + NADH + H+ (R07168, EC 1.5.1.54). Catalysed by methylenetetrahydrofolate reductase (NADH): LOCK908_0586.
- Folinic acid => 5,10-Methenyltetrahydrofolate. ATP + Folinic acid + H+ <=> ADP + Orthophosphate + 5,10-Methenyltetrahydrofolate (R02301, EC 6.3.3.2). Catalysed by 5-formyltetrahydrofolate cyclo-ligase: LOCK908_0713.
- 5,10-Methenyltetrahydrofolate => Tetrahydrofolate. 5'-Phosphoribosylglycinamide + 5,10-Methenyltetrahydrofolate + H2O <=> 5'-Phosphoribosyl-N-formylglycinamide + Tetrahydrofolate (R04326, EC 2.1.2.2). Catalysed by phosphoribosylglycinamide formyltransferase 1: LOCK908_1842.
- 10-Formyltetrahydrofolate => Tetrahydrofolate. L-Methionyl-tRNA + 10-Formyltetrahydrofolate <=> Tetrahydrofolate + N-Formylmethionyl-tRNA (R03940, EC 2.1.2.9). Catalysed by methionyl-tRNA formyltransferase: LOCK908_1707.
- 10-Formyltetrahydrofolate <=> Tetrahydrofolate. 10-Formyltetrahydrofolate + 5'-Phosphoribosylglycinamide <=> Tetrahydrofolate + 5'-Phosphoribosyl-N-formylglycinamide (R04325, EC 2.1.2.2). Catalysed by phosphoribosylglycinamide formyltransferase 1: LOCK908_1842.
- 10-Formyltetrahydrofolate <=> Tetrahydrofolate. 10-Formyltetrahydrofolate + 1-(5'-Phosphoribosyl)-5-amino-4-imidazolecarboxamide <=> Tetrahydrofolate + 1-(5'-Phosphoribosyl)-5-formamido-4-imidazolecarboxamide (R04560, EC 2.1.2.3). Catalysed by phosphoribosylaminoimidazolecarboxamide formyltransferase / IMP cyclohydrolase: LOCK908_1841.
- Folate => Tetrahydrofolate. Tetrahydrofolate + 2 NAD+ <=> Folate + 2 NADH + 2 H+ (R00937, EC 1.5.1.3). Catalysed by dihydrofolate reductase: LOCK908_1452.
- Folate => Tetrahydrofolate. Tetrahydrofolate + 2 NADP+ <=> Folate + 2 NADPH + 2 H+ (R00940, EC 1.5.1.3). Catalysed by dihydrofolate reductase: LOCK908_1452.
- Folate <=> Dihydrofolate. Dihydrofolate + NAD+ <=> Folate + NADH + H+ (R02235, EC 1.5.1.3). Catalysed by dihydrofolate reductase: LOCK908_1452.
- Folate <=> Dihydrofolate. Dihydrofolate + NADP+ <=> Folate + NADPH + H+ (R02236, EC 1.5.1.3). Catalysed by dihydrofolate reductase: LOCK908_1452.

## Modules complete in this genome
- C1-unit interconversion, prokaryotes (M00140)
